Draft_meliloti_refined_model (diCenzo-GC/Tn-Core): D-Glutamine and D-glutamate metabolism
Organism: an organism or community that the file does not name
4 reactions and 4 genes.
The model file names no subsystems; reactions are grouped by the subsystem or pathway that their identifiers have in BiGG, VMH, KEGG or MetaCyc, so a group may be only a fragment of its pathway.

1. UDP-N-acetylmuramate:L-alanine ligase (ADP-forming), EC 6.3.2.8
   ATP + L-Alanine + UDP-MurNAc => H+ + ADP + Phosphate + UDP-N-acetylmuramoyl-L-alanine  (cytosol)
   Genes: smc01867
   Note: PROTEIN_ASSOCIATION:smc01867

2. UDP-N-acetylmuramoyl-L-alanine:D-glutamate ligase(ADP-forming), EC 6.3.2.9
   ATP + D-Glutamate + UDP-N-acetylmuramoyl-L-alanine => H+ + ADP + Phosphate + UDP-N-acetylmuramoyl-L-alanyl-D-glutamate  (cytosol)
   Genes: smc01864
   Note: PROTEIN_ASSOCIATION:smc01864

3. glutamate racemase, EC 5.1.1.3
   L-Glutamate <=> D-Glutamate  (cytosol)
   Genes: smc03856
   Note: PROTEIN_ASSOCIATION:(smc00483 or smc03856)

4. D glutamate hydro lyase cyclizing 5 oxo D proline forming, EC 4.2.1.48
   D-Glutamate <=> H2O + 5-Oxo-D-proline  (cytosol)
   Genes: smc02899
   Note: PROTEIN_ASSOCIATION:smc02899